Path2Models BMID000000142771: Starch and sucrose metabolism
Organism: Helicobacter pylori Puno135
5 reactions and 4 genes.
The model assigns no subsystems; reactions are grouped by the KEGG pathway of their KEGG reaction, so a group may be only a fragment of its pathway. Arrows are two-way because the pipeline did not curate directions.

reaction | equation | compartment | EC | gene rule | PMID
MNXR35757_i: alpha-D-Glucose 6-phosphate ketol-isomerase | beta-D-fructofuranose 6-phosphate(2-) <=> alpha-D-glucose 6-phosphate(2-) | intracellular | 5.3.1.9 | HPPN135_05975 | -
MNXR34277_i: alpha-D-Glucose 1-phosphate 1,6-phosphomutase | alpha-D-glucose 6-phosphate(2-) <=> alpha-D-glucose 1-phosphate(2-) | intracellular | 5.4.2.10, 5.4.2.2, 5.4.2.5, 5.4.2.6, 5.4.2.8 | HPPN135_06550 | -
MNXR37123_i: UTP:alpha-D-glucose-1-phosphate uridylyltransferase | H(+) + diphosphate(3-) + UDP-D-glucose(2-) <=> H(+) + UTP (3-) + alpha-D-glucose 1-phosphate(2-) | intracellular | 2.7.7.9 | HPPN135_03190 | -
MNXR14890_i: ATP:alpha-D-glucose 6-phosphotransferase | H(+) + alpha-D-glucose 6-phosphate(2-) + ADP <=> ATP + alpha-D-glucose | intracellular | 2.7.1.1, 2.7.1.2 | HPPN135_05630 | -
MNXR14892_i: alpha-D-Glucose 6-phosphate phosphohydrolase | H2O + alpha-D-glucose 6-phosphate(2-) <=> phosphate + alpha-D-glucose | intracellular | 3.1.3.9 | HPPN135_05630 | -